Genome-scale model of Yarrowia lipolytica W29 (yhong075-sketch/iyali26_gem): Glycolysis/Gluconeogenesis
Organism: Yarrowia lipolytica
26 reactions and 29 genes.

1. acetyl-CoA synthetase nuclear (R92), EC 6.2.1.1
   acetate + ATP + CoA -> acetyl-CoA + AMP + diphosphate  (nucleus)
   Genes: YALI1_F08845g [YALI1F08845g] Closed in the default model.

2. alcohol dehydrogenase (ethanol to acetaldehyde) (R130), EC 1.1.1.1
   NAD + ethanol <-> NADH + acetaldehyde  (cytoplasm)
   Genes: COBRAProtein119 [YALI1A15227g] or YALI1_A16292g [YALI1A16292g] or YALI1_D33961g [YALI1D33961g] or COBRAProtein122 [YALI1E09329g] or COBRAProtein123 [YALI1E21128g]

3. acetaldehyde condensation (R75)
   2 acetaldehyde -> (R)-acetoin  (cytoplasm)
   Genes: YALI1_D12832g [YALI1D12832g] or YALI1_D08884g [YALI1D08884g]

4. aldehyde dehydrogenase (acetaldehyde, NADP) (R134), EC 1.2.1.5, 1.2.1.4
   H2O + NADP(+)_C21H28N7O17P3 + acetaldehyde -> H+_p+1 + NADPH + acetate  (cytoplasm)
   Genes: YALI1_C04093g [YALI1C04093g] or YALI1_D10197g [YALI1D10197g] or COBRAProtein147 [YALI1E00588g] or YALI1_F06858g [YALI1F06858g]

5. diphosphoglyceromutase (R283), EC 5.4.2.1, 5.4.2.4
   1,3-bisphospho-D-glycerate <-> H+_p+1 + 2,3-bisphospho-D-glyceric acid  (cytoplasm)
   Genes: YALI1_B04138g [YALI1B04138g]

6. enolase (R292), EC 4.2.1.11
   2-phospho-D-glyceric acid + 3 H+_p+1 <-> H2O + phosphoenolpyruvate  (cytoplasm)
   Genes: COBRAProtein296 [YALI1F22436g]

7. pyruvate kinase (R694), EC 2.7.1.40
   phosphoenolpyruvate + ADP -> pyruvate + ATP  (cytoplasm)
   Genes: COBRAProtein600 [YALI1F12842g]

8. pyruvate decarboxylase (acetoin-forming) (R692), EC 4.1.1.1
   pyruvate + acetaldehyde -> CO2 + (R)-acetoin  (cytoplasm)
   Genes: YALI1_D12832g [YALI1D12832g] or YALI1_D08884g [YALI1D08884g]

9. fructose-bisphosphate aldolase (R313), EC 4.1.2.13
   D-fructose 1,6-bisphosphate <-> dihydroxyacetone phosphate + glyceraldehyde 3-phosphate + 4 H+_p+1  (cytoplasm)
   Genes: COBRAProtein267 [YALI1E30886g]

10. glucose-6-phosphate isomerase (R326), EC 5.3.1.9
   D-glucose 6-phosphate <-> D-fructose 6-phosphate + 2 H+_p+1  (cytoplasm)
   Genes: YALI1_F11049g [YALI1F11049g]

11. glyceraldehyde-3-phosphate dehydrogenase (R344), EC 1.2.1.12
   phosphate + NAD + glyceraldehyde 3-phosphate <-> 2 H+_p+1 + NADH + 1,3-bisphospho-D-glycerate  (cytoplasm)
   Genes: COBRAProtein378 [YALI1C08262g]

12. phosphofructokinase (R636), EC 2.7.1.11
   ATP + D-fructose 6-phosphate + 2 H+_p+1 -> ADP + D-fructose 1,6-bisphosphate  (cytoplasm)
   Genes: COBRAProtein563 [YALI1D20222g]

13. fructose-bisphosphatase (R312), EC 3.1.3.11
   H2O + D-fructose 1,6-bisphosphate -> phosphate + D-fructose 6-phosphate + 2 H+_p+1  (cytoplasm)
   Genes: YALI1_A15925g [YALI1A15925g]

14. phosphoglycerate kinase (R642), EC 2.7.2.3
   ADP + 1,3-bisphospho-D-glycerate + H+_p+1 <-> ATP + 3-phosphoglycerate  (cytoplasm)
   Genes: COBRAProtein567 [YALI1D15424g]

15. phosphoglycerate mutase (R643), EC 5.4.2.1, 5.4.2.11, 5.4.2.12
   3-phosphoglycerate <-> 2-phospho-D-glyceric acid  (cytoplasm)
   Genes: YALI1_B04138g [YALI1B04138g]

16. triose-phosphate isomerase (R768), EC 5.3.1.1
   dihydroxyacetone phosphate <-> glyceraldehyde 3-phosphate  (cytoplasm)
   Genes: COBRAProtein647 [YALI1F07847g]

17. D-glyceraldehyde-3-phosphate aldose-ketose-isomerase (R2089), EC 5.3.1.1
   glyceraldehyde 3-phosphate <-> Glyceron phosphate  (cytoplasm)
   Genes: YALI1_F02481g [YALI1F02481g] or COBRAProtein647 [YALI1F07847g]

18. acetyl-CoA synthetase (R90), EC 6.2.1.1
   CoA + ATP + acetate -> acetyl-CoA + AMP + diphosphate  (cytoplasm)
   Genes: YALI1_F08845g [YALI1F08845g]

19. acetaldehyde dehydrogenase (R1378), EC 1.2.1.3
   H2O + NAD + acetaldehyde -> NADH + acetate  (cytoplasm)
   Genes: YALI1_C04093g [YALI1C04093g] or YALI1_D10197g [YALI1D10197g] or COBRAProtein147 [YALI1E00588g] or YALI1_F06858g [YALI1F06858g]

20. aldehyde dehydrogenase (acetylaldehyde, NAD) (R135), EC 1.2.1.3, 1.2.1.5
   H2O + NAD + acetaldehyde -> NADH + acetate  (mitochondria)
   Genes: YALI1_C04093g [YALI1C04093g] or YALI1_D10197g [YALI1D10197g] or COBRAProtein147 [YALI1E00588g] or YALI1_F06858g [YALI1F06858g]

21. acetyl-CoA synthetase (R91), EC 6.2.1.1
   ATP + CoA + acetate -> AMP + acetyl-CoA + diphosphate  (mitochondria)
   Genes: YALI1_F08845g [YALI1F08845g] Closed in the default model.

22. aldehyde dehydrogenase (acetylaldehyde, NADP) (R136), EC 1.2.1.5, 1.2.1.4
   H2O + NADP(+)_C21H28N7O17P3 + acetaldehyde -> H+_p+1 + NADPH + acetate  (mitochondria)
   Genes: YALI1_C04093g [YALI1C04093g] or YALI1_D10197g [YALI1D10197g] or COBRAProtein147 [YALI1E00588g] or YALI1_F06858g [YALI1F06858g]

23. hexokinase (D-glucose:ATP) (R387), EC 2.7.1.1, 2.7.1.-
   ATP + D-glucose -> ADP + D-glucose 6-phosphate  (cytoplasm)
   Genes: COBRAProtein414 [YALI1B29133g] or YALI1_E18539g [YALI1E18539g]

24. phosphoglucomutase (R638), EC 5.4.2.2
   D-glucose 6-phosphate <-> D-glucose 1-phosphate  (cytoplasm)
   Genes: YALI1_E02616g [YALI1E02616g]

25. phosphoenolpyruvate carboxykinase (R634), EC 4.1.1.49
   ATP + oxaloacetate -> CO2 + phosphoenolpyruvate + ADP  (cytoplasm)
   Genes: YALI1_C24367g [YALI1C24367g]

26. Acetaldehyde:NAD+ oxidoreductase (R2070), EC 1.2.1.3, 1.2.1.5
   H2O + NAD + acetaldehyde -> NADH + acetate  (mitochondria)
   Genes: YALI1_B02194g [YALI1B02194g] or YALI1_C04093g [YALI1C04093g] or COBRAProtein147 [YALI1E00588g] or YALI1_F31215g [YALI1F31215g]

Genes: YALI1_D12832g, YALI1_D08884g, YALI1_F08845g, COBRAProtein119, YALI1_A16292g, YALI1_D33961g, COBRAProtein122, COBRAProtein123, YALI1_C04093g, YALI1_D10197g, COBRAProtein147, YALI1_F06858g, YALI1_B04138g, COBRAProtein296, YALI1_A15925g, COBRAProtein267, YALI1_F11049g, COBRAProtein378, COBRAProtein414, YALI1_E18539g, YALI1_C24367g, COBRAProtein563, YALI1_E02616g, COBRAProtein567, COBRAProtein600, COBRAProtein647, YALI1_B02194g, YALI1_F31215g, YALI1_F02481g